(+DemandPHBrxns)_Model (EnuhBlaise/Halomonas-elongata-Genome-Scale-Model): Exchange and demand reactions
Organism: an organism or community that the file does not name
259 reactions.

Boundary reactions, extracellular space, leaves the system: D-Glucose; 1,4-alpha-D-glucan; H+; 2 Hydroxymethyl phenol; 2-Phosphoglycolate; 3,4-Dihydroxybenzoate; 3,4-Dihydroxy-trans-cinnamate; 3,4-Dihydroxyphenylacetaldehyde; L-Leucine; 3 Hydroxyphenylacetic acid; 3-Methylbutanoic acid; L-alanine-D-glutamate-meso-2,6-diaminoheptanedioate; 4-Hydroxybenzoate; L-Alanine; 4-Hydroxy-L-threonine; L-alanine-D-glutamate-meso-2,6-diaminoheptanedioate-D-alanine; 5-Methylthio-D-ribose; Dextrin; L-Arabinose; 4-Aminobutanoate; Acetoacetate; Acetaldehyde; N-Acetyl-D-glucosamine; Acetate; Choline; N-Acetyl-D-mannosamine; N-Acetylmuramate; O-Acetyl-L-serine; R Acetoin; Adenosine; Ammonium; Adenine; Agmatine; L-Malate; D-Alanyl-D-alanine; L-Cysteine; D-Alanine; L-Glutamine; Glycine; L-Serine; L-Threonine; L-Arginine; Allantoin; Cys-Gly; Maltose; Maltotriose; N-Acetyl-D-glucosamine(anhydrous)N-Acetylmuramic acid; D Arabinose; L-Lysine; Ornithine; L-Aspartate; L-Phenylalanine; Arsenite; Arsenate; L-Proline; Methanol; Butanol; Butyrate (n-C4:0); 1,5-Diaminopentane; Choline sulfate; N,N'-diacetylchitobiose; Citrate; Succinate; Formate; Cold adapted KDO(2)-lipid (A); Oxalate; CO2; Core oligosaccharide lipid A; L-Carnitine; Cyanate; L-Glutamate; Cytidine; Diacetyl; Deoxyadenosine; Decanoate (n-C10:0); Deoxycytidine; Dodecanoate (n-C12:0); 2-Dehydro-3-deoxy-D-gluconate; D-Lactate; Dimethyl sulfide; Dimethyl sulfoxide; Dopamine; Deoxyribose; D-Serine; Deoxyuridine; D-Galacturonate; Hexadecanoate (n-C16:0); Hexadecenoate (n-C16:1); Octadecanoate (n-C18:0); Octadecenoate (n-C18:1); Tetradecanoate (n-C14:0); Ethanolamine; Ethanol; H2; Formaldehyde; Fe2+; Fe(III)dicitrate; Ferric 2,3-dihydroxybenzoylserine; Fe(III)hydroxamate; Fe(III)hydoxamate, unloaded; Ferrichrome; Ferrichrome minus Fe(III); Enterochelin; Fe-enterobactin; Ferroxamine; Ferroxamine minus Fe(3); Ferulate; Formamide; Folate; D-Fructuronate; L-Fucose; Fumarate; Sn-Glycero-3-phosphocholine; Sn-Glycero-3-phosphoethanolamine; Glycerophosphoglycerol; Sn-Glycero-3-phospho-1-inositol; Glycerophosphoserine; D-Galactose; Beta D-Galactose; D-Galactonate; D Galactarate; D-Galactarate; Galactitol; D-Glucosamine; Reduced glutathione; D-Gluconate; D-Glucarate; D-Glucuronate 1-phosphate; D-Glucuronate; Glycerol 3-phosphate; Glycine betaine; Glycerol 2-phosphate; Glycolate; Glycerol; Oxidized glutathione; Hydrogen peroxide; Guanine; Hydrogen sulfide; Protoheme; Hexanesulfonate; L-Histidine; L-Homoserine; 4-Hydroxyphenylacetate; Hypoxanthine; Hexanoate (n-C6:0); Taurine; L-Isoleucine; Indole; Myo-Inositol; KDO(2)-lipid IV(A).
Boundary reactions, extracellular space, leaves the system: Alpha L Arabinan; Lactose; L-alanine-D-glutamate; L-alanine-L-glutamate; KDO(2)-lipid (A); L-Lactate; D-Malate; Maltoheptaose; Maltohexaose; Maltopentaose; Maltotetraose; D-Mannose 1-phosphate; D-Mannose; Two linked disacharide pentapeptide murein units (uncrosslinked, middle of chain); Two disacharide linked murein units, pentapeptide crosslinked tetrapeptide (A2pm->D-ala) (middle of chain); Three disacharide linked murein units (pentapeptide crosslinked tetrapeptide (A2pm->D-ala) tetrapeptide corsslinked tetrapeptide (A2pm->D-ala)) (middle of chain); Two disacharide linked murein units, tetrapeptide corsslinked tetrapeptide (A2pm->D-ala) (middle of chain); Three disacharide linked murein units (tetrapeptide crosslinked tetrapeptide (A2pm->D-ala) & tetrapeptide corsslinked tetrapeptide (A2pm->D-ala)) (middle of chain); Two linked disacharide pentapeptide and tetrapeptide murein units (uncrosslinked, middle of chain); Two linked disacharide tetrapeptide murein units (uncrosslinked, middle of chain); Two linked disacharide tetrapeptide and tripeptide murein units (uncrosslinked, middle of chain); Two linked disacharide pentapeptide and tripeptide murein units (uncrosslinked, middle of chain); Melibiose; L-Methionine; D-Mannitol; Molybdate; Undecaprenyl diphosphate; Nitrous oxide; Nicotinate; NMN; Nitrite; UMP; Nitrate; Nitric oxide; Uridine; Oxaloacetate; Octanoate (n-C8:0); Orotate; Phenylacetaldehyde; Phenylacetic acid; Phthiocerol dimycocerosate A (Mtb); (R)-Pantothenate; Propionate (n-C3:0); L-Prolinylglycine; Putrescine; Pyridoxamine; Pyridoxine; Pyruvate; Quinate; Urate; L-Tryptophan; L-Tyrosine; L-Valine; Raffinose; Ribitol; Spermidine; Urea; D-Ribose; Salmochelin-S4-Fe-III; Salmochelin-S4; Salicin; D-Sorbitol; Sulfite; Sulfur; Sucrose; Trans 4 Hydroxycinnamate; D-tartrate; L-tartrate; Tetrathionate; Thiamin; Thymidine; Trimethylamine; Trimethylamine N-oxide; Toluene; Trehalose; Thiosulfate; Tetradecenoate (n-C14:1); Undecaprenyl phosphate; UDP-D-glucuronate; Uracil; Xanthine; Xanthosine; D-Xylose.
Boundary reactions, extracellular space, both ways: H2O; Chloride; Phosphate; L-Asparagine; Fe3+; Potassium; Benzoate; Calcium; Magnesium; Mn2+; Co2+; Zinc; Cu2+; O2; D-Fructose; Sulfate.
Boundary reactions, cytosol, leaves the system: 2-Octaprenyl-6-hydroxyphenol; P-Cresol; 4-Hydroxy-benzyl alcohol; 5'-deoxyribose; Bis-molybdopterin guanine dinucleotide; Heme O; Lipoate (protein bound); (2R,4S)-2-methyl-2,3,3,4-tetrahydroxytetrahydrofuran; Siroheme; Poly-beta-hydroxybutyrate.